Transport in an organism or community that the file does not name
Subsystem of pst_feeder (gregmedlock/psy_recon), a genome-scale metabolic model of an organism or community that the file does not name. It holds 14 reactions and 13 genes.
The model file names no subsystems; reactions are grouped by the subsystem or pathway that their identifiers have in BiGG, VMH, KEGG or MetaCyc, so a group may be only a fragment of its pathway.

reaction | equation | compartment | EC | gene rule | PMID
trehalose transport via PEP:Pyr PTS | Phosphoenolpyruvate [cytosol] + TRHL [extracellular space] <-> Pyruvate [cytosol] + Trehalose 6-phosphate [cytosol] | several | - | unknown gene and PSPTO_0954 and unknown genes | -
D-glucose transport via PEP:Pyr PTS | D-Glucose [extracellular space] + Phosphoenolpyruvate [cytosol] <-> Pyruvate [cytosol] + D-glucose-6-phosphate [cytosol] | several | - | PSPTO_0954 | -
N-Acetyl-D-glucosamine transport via PEP:Pyr PTS | Phosphoenolpyruvate [cytosol] + N-Acetyl-D-glucosamine [extracellular space] <-> Pyruvate [cytosol] + N-Acetyl-D-glucosamine 6-phosphate [cytosol] | several | - | PSPTO_0954 and unknown gene | -
D-fructose transport via PEP:Pyr PTS | Phosphoenolpyruvate [cytosol] + D-Fructose [extracellular space] <-> Pyruvate [cytosol] + D-fructose-1-phosphate [cytosol] | several | - | PSPTO_0954 and PSPTO_0956 | -
maltose transport via PEP:Pyr PTS | Phosphoenolpyruvate [cytosol] + Maltose [extracellular space] <-> Pyruvate [cytosol] + maltose-6-phosphate [cytosol] | several | - | PSPTO_0890 | -
D-mannose transport via PEP:Pyr PTS | Phosphoenolpyruvate [cytosol] + D-Mannose [extracellular space] <-> Pyruvate [cytosol] + D-mannose-6-phosphate [cytosol] | several | - | unknown genes and PSPTO_0954 and unknown genes | -
mannitol transport via PEP:Pyr PTS | Phosphoenolpyruvate [cytosol] + D-Mannitol [extracellular space] <-> Pyruvate [cytosol] + D-mannitol-1-phosphate [cytosol] | several | - | unknown gene and PSPTO_0954 and unknown genes | -
sucrose transport via PEP:Pyr PTS | Phosphoenolpyruvate [cytosol] + Sucrose [extracellular space] <-> Pyruvate [cytosol] + 6-Phosphosucrose [cytosol] | several | - | PSPTO_0890 | -
ATP phosphohydrolase (polar-amino-acid-importing) | H2O [cytosol] + ATP [cytosol] + L-Glutamine [extracellular space] -> ADP [cytosol] + Phosphate [cytosol] + L-Glutamine [cytosol] + H+ [cytosol] | several | 3.6.3.21, 7.4.2.1 | PSPTO_3009 | -
ATP phosphohydrolase (polar-amino-acid-importing) | H2O [cytosol] + ATP [cytosol] + L-Histidine [extracellular space] -> ADP [cytosol] + Phosphate [cytosol] + H+ [cytosol] + L-Histidine [cytosol] | several | 3.6.3.21 | (PSPTO_5358 and PSPTO_5359) and (PSPTO_5360 and PSPTO_5357) | -
Na+/Proline-L symporter | L-Proline [extracellular space] + Na+ [extracellular space] <-> L-Proline [cytosol] + Na+ [cytosol] | several | - | PSPTO_5016 | -
Proline-specific permease | H+ [extracellular space] + GABA [extracellular space] <-> H+ [cytosol] + GABA [cytosol] | several | - | PSPTO_5356 | -
D-glucuronate transport via proton symport, reversible | H+ [extracellular space] + Glucuronate [extracellular space] <-> H+ [cytosol] + Glucuronate [cytosol] | several | 2.A.1.14.- | PSPTO_2345 | -
Maltose permease MAL31 | H+ [extracellular space] + L-Malate [extracellular space] <-> H+ [cytosol] + L-Malate [cytosol] | several | 2.A.56.-.- | PSPTO_4063 or PSPTO_1682 | -

Genes: PSPTO_0954, PSPTO_3009, PSPTO_5358, PSPTO_5359, PSPTO_5360, PSPTO_5357, PSPTO_5016, PSPTO_0956, PSPTO_5356, PSPTO_2345, PSPTO_4063, PSPTO_1682, PSPTO_0890